One subsystem of Path2Models BMID000000140334, a genome-scale metabolic model of Gluconacetobacter xylinus (strain NBRC 3288 / BCRC 11682 / LMG 1693): 4 reactions and 12 genes.
The model assigns no subsystems; reactions are grouped by the KEGG pathway of their KEGG reaction, so a group may be only a fragment of its pathway. Arrows are two-way because the pipeline did not curate directions.

1. acetyl-CoA:phosphate acetyltransferase, EC 2.3.1.8
   CoA + acetyl phosphate(2-) <=> acetyl-CoA(4-) + phosphate  (intracellular)
   Genes: GLX_25670 or MetaCyc_GHBT_2634_MONOMER

2. (5-L-glutamyl)-peptide:taurine 5-glutamyltransferase, EC 2.3.2.2
   taurine + (5-L-Glutamyl)-peptide <=> a peptide + 5-Glutamyl-taurine  (intracellular)
   Genes: GLX_11170 or GLX_24690 or GLX_26960

3. ATP:acetate phosphotransferase, EC 2.7.2.1, 2.7.2.15
   acetyl phosphate(2-) + ADP <=> acetate + ATP  (intracellular)
   Genes: GLX_17320 or MetaCyc_GHBT_1778_MONOMER

4. L-glutamate:NAD+ oxidoreductase (deaminating), EC 1.4.1.2, 1.4.1.3, 1.4.1.4
   H2O + NAD(+) + L-glutamate <=> H(+) + NADH(2-) + NH4(+) + 2-oxoglutarate  (intracellular)
   Genes: GLX_03920 or GLX_09460 or GLX_09470 or GLX_26110 or GLX_26120

Subsystem: Taurine and hypotaurine metabolism